One subsystem of Stanieria-Cyanosphaera (paromita98/RECONSTRUCTION-OF-GENOME-SCALE-METABOLIC-MODEL), a genome-scale metabolic model of Stanieria cyanosphaera: 8 reactions and 2 genes.

reaction | equation | compartment | EC | gene rule | PMID
acetyl-CoA:oxaloacetate C-acetyltransferase (thioester-hydrolysing) | H2O + Acetyl-CoA + Oxaloacetate => H+ + CoA + Citrate | cytosol | 2.3.3.3, 2.3.3.16, 2.3.3.1, 4.1.3.7 | NC_019748_1_1416239_1415154 | -
citrate hydroxymutase | Citrate <=> Isocitrate | cytosol | 4.2.1.3, 4.2.1.4 | NC_019748_1_3231240_3233834 | -
isocitrate hydro-lyase (cis-aconitate-forming) | Isocitrate <=> H2O + cis-Aconitate | cytosol | 4.2.1.3, 4.2.1.4 | NC_019748_1_3231240_3233834 | -
citrate hydro-lyase (cis-aconitate-forming) | Citrate <=> H2O + cis-Aconitate | cytosol | 4.2.1.3, 4.2.1.4 | NC_019748_1_3231240_3233834 | -
isocitrate hydro-lyase (cis-aconitate-forming) | D-threo-Isocitric acid <=> H2O + cis-Aconitate | cytosol | 4.2.1.3, 4.2.1.4 | NC_019748_1_3231240_3233834 | -
isocitrate hydro-lyase (cis-aconitate-forming) | D-erythro-Isocitric acid <=> H2O + cis-Aconitate | cytosol | 4.2.1.3, 4.2.1.4 | NC_019748_1_3231240_3233834 | -
citrate hydroxymutase | Citrate <=> D-threo-Isocitric acid | cytosol | 4.2.1.3, 4.2.1.4 | NC_019748_1_3231240_3233834 | -
citrate hydroxymutase | Citrate <=> D-erythro-Isocitric acid | cytosol | 4.2.1.3, 4.2.1.4 | NC_019748_1_3231240_3233834 | -

Subsystem: glyoxylate cycle